Xylene degradation in Pseudomonas stutzeri RCH2
Subsystem of Path2Models BMID000000142772, a genome-scale metabolic model of Pseudomonas stutzeri RCH2. It holds 8 reactions and 4 genes.
The model assigns no subsystems; reactions are grouped by the KEGG pathway of their KEGG reaction, so a group may be only a fragment of its pathway. Arrows are two-way because the pipeline did not curate directions.

1. R05291, EC 1.14.12.-
   H(+) + p-toluate + dioxygen + NADPH <-> cis-1,2-dihydroxy-4-methylcyclohexa-3,5-diene-1-carboxylate + NADP(+)  (intracellular)
   Genes: Psest_2697 or Psest_2698 or Psest_2699

2. R05290, EC 1.14.12.-, 1.14.12.10
   H(+) + NADH(2-) + p-toluate + dioxygen <-> cis-1,2-dihydroxy-4-methylcyclohexa-3,5-diene-1-carboxylate + NAD(+)  (intracellular)
   Genes: Psest_2697 or Psest_2698 or Psest_2699

3. cis-1,2-Dihydroxy-4-methylcyclohexa-3,5-diene-1-carboxylate:NAD+ oxidoreductase (decarboxylating), EC 1.3.1.67
   H(+) + NADH(2-) + CO(2) + 4-methylcatechol <-> H(+) + cis-1,2-dihydroxy-4-methylcyclohexa-3,5-diene-1-carboxylate + NAD(+)  (intracellular)
   Genes: Psest_2696

4. cis-1,2-Dihydroxy-4-methylcyclohexa-3,5-diene-1-carboxylate:NADP+ oxidoreductase (decarboxylating), EC 1.3.1.67
   CO(2) + NADPH + 4-methylcatechol <-> cis-1,2-dihydroxy-4-methylcyclohexa-3,5-diene-1-carboxylate + NADP(+)  (intracellular)
   Genes: Psest_2696

5. R05428, EC 1.14.12.-
   H(+) + NADH(2-) + dioxygen + o-toluate <-> 1,6-dihydroxy-2-methylcyclohexa-2,4-diene-1-carboxylate + NAD(+)  (intracellular)
   Genes: Psest_2697 or Psest_2698 or Psest_2699

6. 1,2-Dihydroxy-6-methylcyclohexa-3,5-dienecarboxylate:NAD+ oxidoreductase (decarboxylating), EC 1.3.1.68
   1,6-dihydroxy-2-methylcyclohexa-2,4-diene-1-carboxylate + NAD(+) <-> NADH(2-) + 3-methylcatechol + CO(2)  (intracellular)
   Genes: Psest_2696

7. 1,6-dihydroxy-5-methylcyclohexa-2,4-dienecarboxylate:NAD+ oxidoreductase (decarboxylating), EC 1.3.1.-
   H(+) + NAD(+) + 1,2-Dihydroxy-3-methylcyclohexa-3,5-dienecarboxylate <-> H(+) + NADH(2-) + 3-methylcatechol + CO(2)  (intracellular)
   Genes: Psest_2696

8. R05665, EC 1.14.12.-, 1.14.12.10
   H(+) + NADH(2-) + dioxygen + m-toluate <-> NAD(+) + 1,2-Dihydroxy-3-methylcyclohexa-3,5-dienecarboxylate  (intracellular)
   Genes: Psest_2697 or Psest_2698 or Psest_2699